Fatty acid metabolism - Thermotoga maritima Tma200
KEGG pathway tmx01212
Organism: Thermotoga maritima Tma200 (Prokaryotes > Bacteria > Thermotogota > Thermotoga)
The steps and any description are KEGG's general ones. This genome's genes are matched to them by orthology.
Class: Pathway map

Fatty acid biosynthesis, elongation (module M00083, complete in this genome)
Step 1: Acetyl-[acyl-carrier protein] + Malonyl-[acyl-carrier protein] => Acetoacetyl-[acp]. Acetyl-[acyl-carrier protein] + Malonyl-[acyl-carrier protein] <=> Acetoacetyl-[acp] + CO2 + Acyl-carrier protein (R04355, EC 2.3.1.179). Catalysed by 3-oxoacyl-[acyl-carrier-protein] synthase II: THMC_0821.
Step 2: Acetoacetyl-[acp] => (3R)-3-Hydroxybutanoyl-[acyl-carrier protein]. (3R)-3-Hydroxybutanoyl-[acyl-carrier protein] + NADP+ <=> Acetoacetyl-[acp] + NADPH + H+ (R04533, EC 1.1.1.100). Catalysed by 3-oxoacyl-[acyl-carrier protein] reductase: THMC_1194, THMC_1766.
Step 3: (3R)-3-Hydroxybutanoyl-[acyl-carrier protein] => But-2-enoyl-[acyl-carrier protein]. (3R)-3-Hydroxybutanoyl-[acyl-carrier protein] <=> But-2-enoyl-[acyl-carrier protein] + H2O (R04428, EC 4.2.1.59). Catalysed by 3-hydroxyacyl-[acyl-carrier-protein] dehydratase: THMC_0820.
Step 4: But-2-enoyl-[acyl-carrier protein] => Butyryl-[acp]. Butyryl-[acp] + NAD+ <=> But-2-enoyl-[acyl-carrier protein] + NADH + H+ (R04429, EC 1.3.1.9). Catalysed by enoyl-[acyl-carrier protein] reductase II: THMC_0819.
Step 5: Butyryl-[acp] + Malonyl-[acyl-carrier protein] => 3-Oxohexanoyl-[acp]. Butyryl-[acp] + Malonyl-[acyl-carrier protein] <=> 3-Oxohexanoyl-[acp] + CO2 + Acyl-carrier protein (R04952, EC 2.3.1.179). Catalysed by 3-oxoacyl-[acyl-carrier-protein] synthase II: THMC_0821.
Step 6: 3-Oxohexanoyl-[acp] => (3R)-3-Hydroxyhexanoyl-[acyl-carrier protein]. (3R)-3-Hydroxyhexanoyl-[acyl-carrier protein] + NADP+ <=> 3-Oxohexanoyl-[acp] + NADPH + H+ (R04953, EC 1.1.1.100). Catalysed by 3-oxoacyl-[acyl-carrier protein] reductase: THMC_1194, THMC_1766.
Step 7: (3R)-3-Hydroxyhexanoyl-[acyl-carrier protein] => trans-Hex-2-enoyl-[acp]. (3R)-3-Hydroxyhexanoyl-[acyl-carrier protein] <=> trans-Hex-2-enoyl-[acp] + H2O (R04954, EC 4.2.1.59). Catalysed by 3-hydroxyacyl-[acyl-carrier-protein] dehydratase: THMC_0820.
Step 8: trans-Hex-2-enoyl-[acp] => Hexanoyl-[acp]. Hexanoyl-[acp] + NAD+ <=> trans-Hex-2-enoyl-[acp] + NADH + H+ (R04955, EC 1.3.1.9). Catalysed by enoyl-[acyl-carrier protein] reductase II: THMC_0819.
Step 9: Hexanoyl-[acp] + Malonyl-[acyl-carrier protein] => 3-Oxooctanoyl-[acp]. Hexanoyl-[acp] + Malonyl-[acyl-carrier protein] <=> 3-Oxooctanoyl-[acp] + CO2 + Acyl-carrier protein (R04957, EC 2.3.1.179). Catalysed by 3-oxoacyl-[acyl-carrier-protein] synthase II: THMC_0821.
Step 10: 3-Oxooctanoyl-[acp] => (3R)-3-Hydroxyoctanoyl-[acyl-carrier protein]. (3R)-3-Hydroxyoctanoyl-[acyl-carrier protein] + NADP+ <=> 3-Oxooctanoyl-[acp] + NADPH + H+ (R04536, EC 1.1.1.100). Catalysed by 3-oxoacyl-[acyl-carrier protein] reductase: THMC_1194, THMC_1766.
Step 11: (3R)-3-Hydroxyoctanoyl-[acyl-carrier protein] => trans-Oct-2-enoyl-[acp]. (3R)-3-Hydroxyoctanoyl-[acyl-carrier protein] <=> trans-Oct-2-enoyl-[acp] + H2O (R04537, EC 4.2.1.59). Catalysed by 3-hydroxyacyl-[acyl-carrier-protein] dehydratase: THMC_0820.
Step 12: trans-Oct-2-enoyl-[acp] => Octanoyl-[acp]. Octanoyl-[acp] + NAD+ <=> trans-Oct-2-enoyl-[acp] + NADH + H+ (R04958, EC 1.3.1.9). Catalysed by enoyl-[acyl-carrier protein] reductase II: THMC_0819.
Step 13: Octanoyl-[acp] + Malonyl-[acyl-carrier protein] => 3-Oxodecanoyl-[acp]. Octanoyl-[acp] + Malonyl-[acyl-carrier protein] <=> 3-Oxodecanoyl-[acp] + CO2 + Acyl-carrier protein (R04960, EC 2.3.1.179). Catalysed by 3-oxoacyl-[acyl-carrier-protein] synthase II: THMC_0821.
Step 14: 3-Oxodecanoyl-[acp] => (3R)-3-Hydroxydecanoyl-[acyl-carrier protein]. (3R)-3-Hydroxydecanoyl-[acyl-carrier protein] + NADP+ <=> 3-Oxodecanoyl-[acp] + NADPH (R04534, EC 1.1.1.100). Catalysed by 3-oxoacyl-[acyl-carrier protein] reductase: THMC_1194, THMC_1766.
Step 15: (3R)-3-Hydroxydecanoyl-[acyl-carrier protein] => trans-Dec-2-enoyl-[acp]. (3R)-3-Hydroxydecanoyl-[acyl-carrier protein] <=> trans-Dec-2-enoyl-[acp] + H2O (R04535, EC 4.2.1.59). Catalysed by 3-hydroxyacyl-[acyl-carrier-protein] dehydratase: THMC_0820.
Step 16: trans-Dec-2-enoyl-[acp] => Decanoyl-[acp]. Decanoyl-[acp] + NAD+ <=> trans-Dec-2-enoyl-[acp] + NADH + H+ (R04961, EC 1.3.1.9). Catalysed by enoyl-[acyl-carrier protein] reductase II: THMC_0819.
Step 17: Decanoyl-[acp] + Malonyl-[acyl-carrier protein] => 3-Oxododecanoyl-[acp]. Decanoyl-[acp] + Malonyl-[acyl-carrier protein] <=> 3-Oxododecanoyl-[acp] + CO2 + Acyl-carrier protein (R04963, EC 2.3.1.179). Catalysed by 3-oxoacyl-[acyl-carrier-protein] synthase II: THMC_0821.
Step 18: 3-Oxododecanoyl-[acp] => (3R)-3-Hydroxydodecanoyl-[acyl-carrier protein]. (3R)-3-Hydroxydodecanoyl-[acyl-carrier protein] + NADP+ <=> 3-Oxododecanoyl-[acp] + NADPH + H+ (R04964, EC 1.1.1.100). Catalysed by 3-oxoacyl-[acyl-carrier protein] reductase: THMC_1194, THMC_1766.
Step 19: (3R)-3-Hydroxydodecanoyl-[acyl-carrier protein] => trans-Dodec-2-enoyl-[acp]. (3R)-3-Hydroxydodecanoyl-[acyl-carrier protein] <=> trans-Dodec-2-enoyl-[acp] + H2O (R04965, EC 4.2.1.59). Catalysed by 3-hydroxyacyl-[acyl-carrier-protein] dehydratase: THMC_0820.
Step 20: trans-Dodec-2-enoyl-[acp] => Dodecanoyl-[acyl-carrier protein]. Dodecanoyl-[acyl-carrier protein] + NAD+ <=> trans-Dodec-2-enoyl-[acp] + NADH + H+ (R04724, EC 1.3.1.9). Catalysed by enoyl-[acyl-carrier protein] reductase II: THMC_0819.
Step 21: Dodecanoyl-[acyl-carrier protein] + Malonyl-[acyl-carrier protein] => 3-Oxotetradecanoyl-[acp]. Dodecanoyl-[acyl-carrier protein] + Malonyl-[acyl-carrier protein] <=> 3-Oxotetradecanoyl-[acp] + CO2 + Acyl-carrier protein (R04726, EC 2.3.1.179). Catalysed by 3-oxoacyl-[acyl-carrier-protein] synthase II: THMC_0821.
Step 22: 3-Oxotetradecanoyl-[acp] => (3R)-3-Hydroxytetradecanoyl-[acyl-carrier protein]. (3R)-3-Hydroxytetradecanoyl-[acyl-carrier protein] + NADP+ <=> 3-Oxotetradecanoyl-[acp] + NADPH + H+ (R04566, EC 1.1.1.100). Catalysed by 3-oxoacyl-[acyl-carrier protein] reductase: THMC_1194, THMC_1766.
Step 23: (3R)-3-Hydroxytetradecanoyl-[acyl-carrier protein] => trans-Tetradec-2-enoyl-[acp]. (3R)-3-Hydroxytetradecanoyl-[acyl-carrier protein] <=> trans-Tetradec-2-enoyl-[acp] + H2O (R04568, EC 4.2.1.59). Catalysed by 3-hydroxyacyl-[acyl-carrier-protein] dehydratase: THMC_0820.
Step 24: trans-Tetradec-2-enoyl-[acp] => Tetradecanoyl-[acp]. Tetradecanoyl-[acp] + NAD+ <=> trans-Tetradec-2-enoyl-[acp] + NADH + H+ (R04966, EC 1.3.1.9). Catalysed by enoyl-[acyl-carrier protein] reductase II: THMC_0819.
Step 25: Tetradecanoyl-[acp] + Malonyl-[acyl-carrier protein] => 3-Oxohexadecanoyl-[acp]. Tetradecanoyl-[acp] + Malonyl-[acyl-carrier protein] <=> 3-Oxohexadecanoyl-[acp] + CO2 + Acyl-carrier protein (R04968, EC 2.3.1.179). Catalysed by 3-oxoacyl-[acyl-carrier-protein] synthase II: THMC_0821.
Step 26: 3-Oxohexadecanoyl-[acp] => (3R)-3-Hydroxypalmitoyl-[acyl-carrier protein]. (3R)-3-Hydroxypalmitoyl-[acyl-carrier protein] + NADP+ <=> 3-Oxohexadecanoyl-[acp] + NADPH + H+ (R04543, EC 1.1.1.100). Catalysed by 3-oxoacyl-[acyl-carrier protein] reductase: THMC_1194, THMC_1766.
Step 27: (3R)-3-Hydroxypalmitoyl-[acyl-carrier protein] => trans-Hexadec-2-enoyl-[acp]. (3R)-3-Hydroxypalmitoyl-[acyl-carrier protein] <=> trans-Hexadec-2-enoyl-[acp] + H2O (R04544, EC 4.2.1.59). Catalysed by 3-hydroxyacyl-[acyl-carrier-protein] dehydratase: THMC_0820.
Step 28: trans-Hexadec-2-enoyl-[acp] => Hexadecanoyl-[acp]. Hexadecanoyl-[acp] + NAD+ <=> trans-Hexadec-2-enoyl-[acp] + NADH + H+ (R04969, EC 1.3.1.9). Catalysed by enoyl-[acyl-carrier protein] reductase II: THMC_0819.

Further reactions
- Malonyl-CoA => Malonyl-[acyl-carrier protein]. Malonyl-CoA + Acyl-carrier protein <=> CoA + Malonyl-[acyl-carrier protein] (R01626, EC 2.3.1.39). Catalysed by [acyl-carrier-protein] S-malonyltransferase: THMC_0817.
- Hexadecanoyl-[acp] => 3-Oxostearoyl-[acp]. Hexadecanoyl-[acp] + Malonyl-[acyl-carrier protein] <=> 3-Oxostearoyl-[acp] + Acyl-carrier protein + CO2 (R07762, EC 2.3.1.179). Catalysed by 3-oxoacyl-[acyl-carrier-protein] synthase II: THMC_0821.
- 3-Oxostearoyl-[acp] => (3R)-3-Hydroxyoctadecanoyl-[acyl-carrier protein]. 3-Oxostearoyl-[acp] + NADPH + H+ <=> (3R)-3-Hydroxyoctadecanoyl-[acyl-carrier protein] + NADP+ (R07763, EC 1.1.1.100). Catalysed by 3-oxoacyl-[acyl-carrier protein] reductase: THMC_1194, THMC_1766.
- (3R)-3-Hydroxyoctadecanoyl-[acyl-carrier protein] => (2E)-Octadecenoyl-[acp]. (3R)-3-Hydroxyoctadecanoyl-[acyl-carrier protein] <=> (2E)-Octadecenoyl-[acp] + H2O (R07764, EC 2.3.1.-, 4.2.1.-). Catalysed by 3-hydroxyacyl-[acyl-carrier-protein] dehydratase: THMC_0820.
- (2E)-Octadecenoyl-[acp] => Octadecanoyl-[acyl-carrier protein]. (2E)-Octadecenoyl-[acp] + NADH + H+ <=> Octadecanoyl-[acyl-carrier protein] + NAD+ (R07765, EC 1.3.1.9). Catalysed by enoyl-[acyl-carrier protein] reductase II: THMC_0819.

Modules complete in this genome
- Fatty acid biosynthesis, elongation (M00083)
